1496.897 (emmamglass/PATHGENN): Selenocompound metabolism
Organism: Clostridioides difficile
8 reactions and 26 genes.
The model file names no subsystems; reactions are grouped by the subsystem or pathway that their identifiers have in BiGG, VMH, KEGG or MetaCyc, so a group may be only a fragment of its pathway.
Identifiers like mcht:MCHIJ_41150 are KEGG genes, often of other species, which seem to stand in for this genome's matching genes.

1. Hydrogen selenide:NADP+ oxidoreductase (rxn32752_c), EC 1.8.1.-, 1.8.1.9
   Selenite + 3 NADPH + 4 H+ <-> Selenide + 3 H2O + 3 NADP  (cytosol)
   Genes: mcht:MCHIJ_41150 or pdc:CDIF630_01876 or cdf:CD630_23560 or cdf:CD630_21170 or mkr:MKOR_10210 or chy:CHY_0560

2. Selenide,Water Dikinase (rxn27531_c), EC 2.7.9.3
   H2O + ATP + Selenide <-> Selenophosphate + Phosphate + AMP + H+  (cytosol)
   Genes: cdf:CD630_24960

3. Selenocysteine synthase (rxn35492_c), EC 2.9.1.1
   L-Seryl-tRNA(Sec) + Selenophosphate <-> L-Selenocysteinyl-tRNA(Sec) + Phosphate + 2 H+  (cytosol)
   Genes: cdf:CD630_36420 or pdc:CDIF630_02742

4. methaneselenol:NADP+ oxidoreductase (rxn16213_c), EC 1.8.1.9
   Methylselenic acid + 2 NADPH + 3 H+ <-> Methaneselenol + 2 H2O + 2 NADP  (cytosol)
   Genes: mcht:MCHIJ_41150 or pdc:CDIF630_01876 or cdf:CD630_23560 or cdf:CD630_21170 or mkr:MKOR_10210 or chy:CHY_0560

5. Selenomethionine methanethiol-lyase (deaminating) (rxn03263_c), EC 4.4.1.1, 4.4.1.11
   Selenomethionine + H2O <-> Methaneselenol + NH3 + 2-Oxobutyrate  (cytosol)
   Genes: cdf:CD630_35770 or cbi:CLJ_B0032

6. Selenocystathionine L-homocysteine-lyase (deaminating) (rxn03379_c), EC 4.4.1.8
   Selenocystathionine + H2O <-> Selenohomocysteine + NH3 + Pyruvate  (cytosol)
   Genes: fpe:Ferpe_0257 or cdc:CD196_1806 or cdf:CD630_26960 or cdf:CD630_27330 or cdc:CD196_2330 or cdc:CD196_2817 or cdf:CD630_34410

7. 5-methyltetrahydropteroyltri-L-glutamate:L-selenohomocysteine Se-methyltransferase (rxn16206_c), EC 2.1.1.13, 2.1.1.14
   5-Methyltetrahydropteroyltri-L-glutamate + Selenohomocysteine <-> Tetrahydropteroyltri-L-glutamate + Selenomethionine  (cytosol)
   Genes: eel:EUBELI_01383 or cdf:CD630_35960

8. ATP:selenate adenylyltransferase (rxn23129_c), EC 2.7.7.4
   Selenate + ATP <-> PPi + Adenylylselenate  (cytosol)
   Genes: azz:DEW08_13305 or cace:CACET_c13400 or siw:GH266_22410 or ebi:EbC_35320 or age:AA314_06455 or dvn:HQ394_03370

Genes: mcht:MCHIJ_41150, pdc:CDIF630_01876, cdf:CD630_23560, cdf:CD630_21170, mkr:MKOR_10210, chy:CHY_0560, fpe:Ferpe_0257, cdc:CD196_1806, cdf:CD630_26960, cdf:CD630_27330, cdc:CD196_2330, cdc:CD196_2817, cdf:CD630_34410, azz:DEW08_13305, cace:CACET_c13400, siw:GH266_22410, ebi:EbC_35320, age:AA314_06455, dvn:HQ394_03370, cdf:CD630_24960, cdf:CD630_36420, pdc:CDIF630_02742, cdf:CD630_35770, cbi:CLJ_B0032, eel:EUBELI_01383, cdf:CD630_35960